BC09_Re_95 (blhansen/GEM_method_review): Pyrimidine catabolism
Organism: an organism or community that the file does not name
7 reactions and 6 genes.
The model file names no subsystems; reactions are grouped by the subsystem or pathway that their identifiers have in BiGG, VMH, KEGG or MetaCyc, so a group may be only a fragment of its pathway.

1. dihydropyrimidinase (5,6-dihydrouracil) (DHPM1), EC 3.5.2.2
   5,6-dihydrouracil + H2O → N-carbamoyl-beta-alaninate + H+  (cytoplasm)
   Genes: HGNC:3013 or HGNC:3014 or HGNC:3015

2. b-ureidopropionase (UPPN), EC 3.5.1.6
   N-carbamoyl-beta-alaninate + H2O + 2 H+ → beta-alanine + CO2 + ammonium  (cytoplasm)
   Genes: HGNC:16297

3. dihydrouracil dehydrogenase (NADP) (DURAD), EC 1.3.1.2
   5,6-dihydrouracil + NADP(3-) ⇌ H+ + NADPH(4-) + uracil  (cytoplasm)
   Genes: HGNC:3012

4. 5,6-Dihydrothymine:NAD+ oxidoreductase Pyrimidine metabolism EC:1.3.1.1 (r0330)
   H+ + NADH(2-) + thymine → 5,6-dihydrothymine + NAD(1-)  (cytoplasm)

5. dihydropyrimidinase (dihydrothymine) (DHPM2), EC 3.5.2.2
   5,6-dihydrothymine + H2O → 3-ureidoisobutyric acid + H+  (cytoplasm)
   Genes: HGNC:3013

6. beta-ureidopropionase (D-3-amino-isobutanoate forming) (BUP2)
   3-ureidoisobutyric acid + H2O + 2 H+ → (R)-3-aminoisobutyric acid + CO2 + ammonium  (cytoplasm)
   Genes: HGNC:16297

7. (R)-3-Amino-2-methylpropanoate:2-oxoglutarate aminotransferase EC:2.6.1.22 (r0483)
   (R)-3-aminoisobutyric acid + 2-oxoglutarate(2-) ⇌ 2-methyl-3-oxopropanoate + L-glutamate(1-)  (mitochondrion)
   Genes: HGNC:23